Peptidoglycan biosynthesis in Acinetobacter lwoffii
Subsystem of 28090.0 (lanl/friendlyNets), a genome-scale metabolic model of Acinetobacter lwoffii. It holds 7 reactions and 5 genes.
The model file names no subsystems; reactions are grouped by the subsystem or pathway that their identifiers have in BiGG, VMH, KEGG or MetaCyc, so a group may be only a fragment of its pathway.

- Ala-Ala + UDP-N-acetylmuramoyl-L-alanyl-gamma-D-glutamyl-L-lysine + ATP => ADP + Phosphate + H+ + UDPMurAc(oyl-L-Ala-D-gamma-Glu-L-Lys-D-Ala-D-Ala) in the cytosol. UDP-N-acetylmuramoyl-L-alanyl-D-glutamyl-L-lysine:alanyl-D-alanine (EC 6.3.2.10), encoded by QKU20477.1.
- Undecaprenylphosphate + UDPMurAc(oyl-L-Ala-D-gamma-Glu-L-Lys-D-Ala-D-Ala) <=> MurAc(oyl-L-Ala-D-gamma-Glu-L-Lys-D-Ala-D-Ala)-diphospho- undecaprenol + UMP in the cytosol. UDPMurAc(oyl-L-Ala-D-gamma-Glu-L-Lys-D-Ala-D-Ala):undecaprenyl-phosphate phospho-N-acetylmuramoyl-pentapeptide-transferase (EC 2.7.8.13), encoded by QKU20478.1.
- UDP-N-acetylmuramoyl-L-alanyl-D-glutamyl-6-carboxy-L-lysyl-D-alanyl- D-alanine + Undecaprenylphosphate <=> UMP + Undecaprenyl-diphospho-N-acetylmuramoyl-L-alanyl-D-glutamyl-meso-2-6-diaminopimeloyl-D-alanyl-D-alanine in the cytosol. UDP-N-acetylmuramoyl-L-alanyl-gamma-D-glutamyl-meso-2,6-diaminopimeloyl-D-alanyl-D-alanine:undecaprenyl-phosphate phospho-N-acetylmuramoyl-pentapeptide-transferase (EC 2.7.8.13), encoded by QKU20478.1.
- UDP-N-acetylglucosamine + Undecaprenyl-diphospho-N-acetylmuramoyl-L-alanyl-D-glutamyl-meso-2-6-diaminopimeloyl-D-alanyl-D-alanine <=> UDP + Undecaprenyl-diphospho-N-acetylmuramoyl--N-acetylglucosamine-L-ala-D-glu-meso-2-6-diaminopimeloyl-D-ala-D-ala in the cytosol. UDP-N-acetyl-D-glucosamine:undecaprenyl-diphospho-N-acetylmuramoyl-L-alanyl-gamma-D-glutamyl-meso-2,6-diaminopimeloyl-D-alanyl-D-alanine 4-beta-N-acetylglucosaminlytransferase (EC 2.4.1.227), encoded by QKU20095.1.
- UDP-N-acetylglucosamine + MurAc(oyl-L-Ala-D-gamma-Glu-L-Lys-D-Ala-D-Ala)-diphospho- undecaprenol <=> UDP + Undecaprenyl-diphospho-N-acetylmuramoyl-(N-acetylglucosamine)-L-alanyl-gamma-D-glutamyl-L-lysyl-D-alanyl-D-alanine in the cytosol. UDP-N-acetyl-D-glucosamine:N-acetyl-alpha-D-muramyl(oyl-L-Ala-gamma-D-Glu-L-Lys-D-Ala-D-Ala)-diphosphoundecaprenol 4-beta-N-acetylglucosaminlytransferase (EC 2.4.1.227), encoded by QKU20095.1.
- Undecaprenyl-diphospho-N-acetylmuramoyl-(N-acetylglucosamine)-L-alanyl-gamma-D-glutamyl-L-lysyl-D-alanyl-D-alanine + ATP + NH3 => Undecaprenyl-diphospho-N-acetylmuramoyl-(N-acetylglucosamine)-L-alanyl-D-isoglutaminyl-L-lysyl-D-alanyl-D-alanine + ADP + Phosphate + H+ in the cytosol. Undecaprenyl-diphospho-N-acetylmuramoyl-(N-acetylglucosamine)-L-alanyl-gamma-D-glutamyl-L-lysyl-D-alanyl-D-alanine:ammonia ligase (ADP-forming) (EC 6.3.5.-), encoded by QKU22139.1.
- H2O + Bactoprenyl diphosphate => Phosphate + 2 H+ + Undecaprenylphosphate in the cytosol. Undecaprenyl-diphosphate phosphohydrolase (EC 3.6.1.27), encoded by QKU22544.1.

Genes: QKU20095.1, QKU20478.1, QKU22139.1, QKU20477.1, QKU22544.1